One subsystem of SRR9221926.asm1 (Gibbons-Lab/2021_microbiome_course_data), a genome-scale metabolic model of an organism or community that the file does not name: 14 reactions and 12 genes.
The model file names no subsystems; reactions are grouped by the subsystem or pathway that their identifiers have in BiGG, VMH, KEGG or MetaCyc, so a group may be only a fragment of its pathway.

- D-Glucose 6-phosphate + NADP+ <=> 6-phospho-D-glucono-1,5-lactone + H+ + NADPH in the cytosol. Glucose 6-phosphate dehydrogenase (EC 1.1.1.363, 1.1.1.49), no gene assigned. Rhea 15841, 15842; KEGG R00835; MetaNetX MNXR99907.
- 6-phospho-D-glucono-1,5-lactone + H2O => 6-Phospho-D-gluconate + H+ in the cytosol. 6-phosphogluconolactonase (EC 3.1.1.31), encoded by k141_707_73. Rhea 12556, 12557; KEGG R02035; MetaNetX MNXR102539.
- 6-Phospho-D-gluconate => 2-Dehydro-3-deoxy-D-gluconate 6-phosphate + H2O in the cytosol. 6-phosphogluconate dehydratase (EC 4.2.1.12), encoded by k141_707_67. Rhea 17277, 17278; KEGG R02036; MetaNetX MNXR97898.
- 2-Dehydro-3-deoxy-D-gluconate 6-phosphate => Glyceraldehyde 3-phosphate + Pyruvate in the cytosol. 2-dehydro-3-deoxy-phosphogluconate aldolase (EC 4.1.2.14, 4.1.2.55), no gene assigned. Rhea 17089, 17090; KEGG R05605; MetaNetX MNXR97897.
- Glyceraldehyde 3-phosphate + Sedoheptulose 7-phosphate <=> D-Erythrose 4-phosphate + D-Fructose 6-phosphate in the cytosol. Transaldolase (EC 2.2.1.2), encoded by k141_625_83. Rhea 17053, 17054; KEGG R01827; MetaNetX MNXR104715.
- Sedoheptulose 1,7-bisphosphate <=> Dihydroxyacetone phosphate + D-Erythrose 4-phosphate in the cytosol. Sedoheptulose 1,7-bisphosphate D-glyceraldehyde-3-phosphate-lyase (EC 4.1.2.13), encoded by k141_623_532. Rhea 30167, 30168; KEGG R01829; MetaNetX MNXR99461.
- D-Erythrose 4-phosphate + D-Xylulose 5-phosphate <=> D-Fructose 6-phosphate + Glyceraldehyde 3-phosphate in the cytosol. Transketolase (EC 2.2.1.1), encoded by k141_623_196 or k141_623_197 or (k141_623_196 and k141_623_197). Rhea 27626, 27627; KEGG R01830; MetaNetX MNXR104869.
- Alpha-D-Ribose 5-phosphate + D-Xylulose 5-phosphate <=> Glyceraldehyde 3-phosphate + Sedoheptulose 7-phosphate in the cytosol. Transketolase (EC 2.2.1.1), encoded by k141_623_196 or k141_623_197 or (k141_623_196 and k141_623_197). MetaNetX MNXR104868.
- ATP + Sedoheptulose 7-phosphate => ADP + H+ + Sedoheptulose 1,7-bisphosphate in the cytosol. Phosphofructokinase (s7p) (EC 2.7.1.11), encoded by k141_623_454. Rhea 31443, 31444; KEGG R01843; MetaNetX MNXR102510.
- H2O + Sedoheptulose 1,7-bisphosphate => Phosphate + Sedoheptulose 7-phosphate in the cytosol. Sedoheptulose-bisphosphatase (EC 3.1.3.11, 3.1.3.37), encoded by k141_625_82. Rhea 17461, 17462; KEGG R01845; MetaNetX MNXR104279.
- D-Glucose 6-phosphate <=> Beta D glucose 6 phosphate in the cytosol. Glucose 6 phosphate isomerase (EC 5.1.3.15, 5.3.1.9), encoded by k141_623_58. MetaNetX MNXR99909.
- 2-deoxy-alpha-D-ribose 1-phosphate => 2-Deoxy-D-ribose 5-phosphate + 2 H+ in the cytosol. PPM2_2, encoded by k141_623_164.
- Alpha-D-Ribose 5-phosphate <=> D-Ribulose 5-phosphate in the cytosol. Ribose-5-phosphate isomerase (EC 5.3.1.6), encoded by k141_623_476. MetaNetX MNXR104084.
- D-Ribulose 5-phosphate <=> D-Xylulose 5-phosphate in the cytosol. Ribulose 5-phosphate 3-epimerase (EC 5.1.3.1), encoded by k141_623_245. Rhea 13677, 13678; KEGG R01529; MetaNetX MNXR104083.

Genes: k141_707_67, k141_623_532, k141_623_58, k141_623_454, k141_707_73, k141_623_164, k141_623_245, k141_623_476, k141_625_82, k141_625_83, k141_623_196, k141_623_197

Subsystem: Pentose phosphate pathway